Terpenoid biosynthesis in Pseudomonas aeruginosa UCBPP-PA14
Subsystem of iPAU1129 (draeger-lab/SBMLsqueezer), a genome-scale metabolic model of Pseudomonas aeruginosa UCBPP-PA14. It holds 8 reactions and 5 genes.

1. 1-deoxy-D-xylulose 5-phosphate reductoisomerase, EC 1.1.1.267
   NADP + 2-C-methyl-D-erythritol4-phosphate <=> H+ + NADPH + 1-deoxy-D-xylulose5-phosphate  (cytoplasm)
   Genes: PA14_17130

2. 4-hydroxy-3-methylbut-2-en-1-yl diphosphate synthase, EC 1.17.7.1
   NADH + H+ + 2-C-methyl-D-erythritol2-4-cyclodiphosphate => NAD + H2O + 1-Hydroxy-2-methyl-2-butenyl 4-diphosphate  (cytoplasm)
   Genes: PA14_14880

3. 4-hydroxy-3-methylbut-2-enyl diphosphate reductase, EC 1.17.1.2
   NADH + H+ + 1-Hydroxy-2-methyl-2-butenyl 4-diphosphate => NAD + H2O + DMAPP  (cytoplasm)
   Genes: PA14_60330

4. dimethylallyltranstransferase, EC 2.5.1.29
   DMAPP + Isopentenyldiphosphate <=> PPi + Geranyldiphosphate  (cytoplasm)
   Genes: PA14_11560

5. geranyltranstransferase, EC 2.5.1.1, 2.5.1.10, 2.5.1.29
   Isopentenyldiphosphate + Geranyldiphosphate => PPi + Farnesyldiphosphate  (cytoplasm)
   Genes: PA14_11560

6. Octaprenyl pyrophosphate synthase, EC 2.5.1.90
   5 Isopentenyldiphosphate + Farnesyldiphosphate => 5 PPi + Farnesylfarnesylgeraniol  (cytoplasm)
   Genes: PA14_60470

7. Solanesyl diphosphate synthase, EC 2.5.1.84
   Isopentenyldiphosphate + Farnesylfarnesylgeraniol => PPi + Solanesyl diphosphate  (cytoplasm)
   Genes: PA14_60470

8. 4-hydroxy-3-methylbut-2-enyl diphosphate reductase, EC 1.17.1.2
   NADH + H+ + 1-Hydroxy-2-methyl-2-butenyl 4-diphosphate => NAD + H2O + Isopentenyldiphosphate  (cytoplasm)
   Genes: PA14_60330